A KEGG organism pathway
Organism: Burkholderia sp. FERM BP-3421 (Prokaryotes > Bacteria > Betaproteobacteria > Burkholderia)
The steps and any description are KEGG's general ones. This genome's genes are matched to them by orthology.
Only part of this genome's gene assignments is listed here.

Genes
Bsp3421_006686: serine hydroxymethyltransferase [K00600; EC 2.1.2.1]

Name of this pathway: Folate transport and metabolism - Burkholderia sp. FERM BP-3421
KEGG pathway burf04981
Class: Organismal Systems > Digestive system
